EMBL GEMs Vibrio cholerae O1 biovar El Tor str N16961: Glycolysis / Gluconeogenesis
Organism: Vibrio cholerae O1 biovar El Tor str N16961
21 reactions and 30 genes.
The model file names no subsystems; reactions are grouped by the subsystem or pathway that their identifiers have in BiGG, VMH, KEGG or MetaCyc, so a group may be only a fragment of its pathway.

reaction | equation | compartment | EC | gene rule | PMID
ENO: Enolase | D-Glycerate 2-phosphate ⇌ H2O + Phosphoenolpyruvate | cytosol | 4.2.1.11 | NP_232076.1 | -
PYK: Pyruvate kinase | ADP + H+ + Phosphoenolpyruvate → ATP + Pyruvate | cytosol | 2.7.1.40 | NP_230139.1 or NP_231642.1 or NP_231653.1 or NP_233095.1 | -
PDH: Pyruvate dehydrogenase | CoA + NAD+ + Pyruvate → Acetyl-CoA + CO2 + NADH | cytosol | 2.3.1.12 | NP_232042.1 and NP_232043.1 and NP_232044.1 | -
PPS: Phosphoenolpyruvate synthase | ATP + H2O + Pyruvate → AMP + 2 H+ + Phosphoenolpyruvate + Phosphate | cytosol | 2.7.9.2 | NP_233371.1 | -
G6PI3: Glucose 6 phosphate isomerase | Beta D glucose 6 phosphate ⇌ D-Fructose 6-phosphate | cytosol | 5.3.1.9 | - | -
PFK: Phosphofructokinase | ATP + D-Fructose 6-phosphate → ADP + D-Fructose 1,6-bisphosphate + H+ | cytosol | 2.7.1.11 | NP_232317.1 | -
FBA: Fructose-bisphosphate aldolase | D-Fructose 1,6-bisphosphate ⇌ Dihydroxyacetone phosphate + Glyceraldehyde 3-phosphate | cytosol | 4.1.2.13 | NP_230132.1 | -
TPI: Triose-phosphate isomerase | Dihydroxyacetone phosphate ⇌ Glyceraldehyde 3-phosphate | cytosol | 5.3.1.1 | NP_232298.1 | -
GAPD: Glyceraldehyde-3-phosphate dehydrogenase | Glyceraldehyde 3-phosphate + NAD+ + Phosphate ⇌ 3-Phospho-D-glyceroyl phosphate + H+ + NADH | cytosol | 1.2.1.59 | NP_230714.1 or NP_231634.1 or NP_233229.1 | -
GAPDi_nadp: Glyceraldehyde-3-phosphate dehydrogenase (NAD(P)+) (phosphorylating) | 3-Phospho-D-glyceroyl phosphate + H+ + NADPH → Glyceraldehyde 3-phosphate + NADP+ + Phosphate | cytosol | 1.2.1.59 | NP_230714.1 | -
PGK: Phosphoglycerate kinase | 3-Phospho-D-glycerate + ATP ⇌ 3-Phospho-D-glyceroyl phosphate + ADP | cytosol | 2.7.2.3 | NP_230131.1 | -
FBP: Fructose-bisphosphatase | D-Fructose 1,6-bisphosphate + H2O → D-Fructose 6-phosphate + Phosphate | cytosol | 3.1.3.11 | NP_232172.1 or NP_232316.1 | -
PGI: Glucose-6-phosphate isomerase | D-Glucose 6-phosphate ⇌ D-Fructose 6-phosphate | cytosol | 5.3.1.9 | NP_230028.1 | -
HEX1: Hexokinase (D-glucose:ATP) | ATP + D-Glucose → ADP + D-Glucose 6-phosphate + H+ | cytosol | 2.7.1.2 | NP_230639.1 or NP_231641.1 | -
PGM: Phosphoglycerate mutase | D-Glycerate 2-phosphate ⇌ 3-Phospho-D-glycerate | cytosol | 5.4.2.12 | NP_229990.1 or NP_230885.1 or NP_231257.1 | -
GLBRAN2: 1,4-alpha-glucan branching enzyme (glycogen -> bglycogen) | Glycogen → Branching glycogen | cytosol | 2.4.1.18 | - | -
GLCP2: Glycogen phosphorylase | Branching glycogen + Phosphate → D-Glucose 1-phosphate | cytosol | 2.4.1.1 | NP_232414.1 | -
GLGC: Glucose-1-phosphate adenylyltransferase | ATP + D-Glucose 1-phosphate + H+ → ADPglucose + Diphosphate | cytosol | 2.7.7.27 | NP_231363.1 or NP_233086.1 | -
GLCS1: Glycogen synthase (ADPGlc) | ADPglucose → ADP + Glycogen + H+ | cytosol | 2.4.1.21 | NP_230567.1 or NP_231362.1 | -
GLCP: Glycogen phosphorylase | Glycogen + Phosphate → D-Glucose 1-phosphate | cytosol | - | NP_232414.1 | -
GLDBRAN2: Glycogen debranching enzyme (bglycogen -> glycogen) | Branching glycogen → Glycogen | cytosol | 2.4.1.18 | NP_233413.1 | -